Generated by homology with MetaCyc database (JunGeng/Microbiota-D3): Calvin-Benson-Bassham cycle
Organism: Bifidobacterium adolescentis ATCC 15703
9 reactions and 7 genes.

reaction | equation | compartment | EC | gene rule | PMID
F16BDEPHOS-RXN: fructose-1,6-bisphosphatase;fructose 1,6-bisphosphatase;fructose-1,6-biphosphate phosphatase | beta-D-fructose 1,6-bisphosphate + H2O => beta-D-fructofuranose 6-phosphate + phosphate | system | 3.1.3.11 | phoA [WP_011743846.1] | -
2TRANSKETO-RXN: transketolase;D-fructose 6-phosphate:D-glyceraldehyde-3-phosphate glycolaldehydetransferase | D-erythrose 4-phosphate + D-xylulose 5-phosphate <=> beta-D-fructofuranose 6-phosphate + D-glyceraldehyde 3-phosphate | system | 2.2.1.1 | tkt [WP_003809218.1] | -
F16ALDOLASE-RXN: fructose-bisphosphate aldolase;fructose-1,6-bisphosphate aldolase;D-fructose-1,6-bisphosphate D-glyceraldehyde-3-phosphate-lyase (glycerone-phosphate-forming);fructose bisphosphate aldolase;D-fructose 1,6-bisphosphate aldolase | beta-D-fructose 1,6-bisphosphate <=> glycerone phosphate + D-glyceraldehyde 3-phosphate | system | 4.1.2.13 | fbaA [WP_011742616.1] | -
TRIOSEPISOMERIZATION-RXN: triose phosphate isomerase;D-glyceraldehyde-3-phosphate aldose-ketose-isomerase;triosephosphate isomerase;triose-phosphate isomerase | D-glyceraldehyde 3-phosphate <=> glycerone phosphate | system | 5.3.1.1 | BAD_RS04470 [WP_003809203.1] or tpiA [WP_011743203.1] | -
SEDOBISALDOL-RXN: sedoheptulose-1,7-bisphosphate aldolase;sedoheptulose bisphosphate aldolase | glycerone phosphate + D-erythrose 4-phosphate <=> D-sedoheptulose 1,7-bisphosphate | system | - | fbaA [WP_011742616.1] | -
1TRANSKETO-RXN: transketolase;sedoheptulose-7-phosphate:D-glyceraldehyde-3-phosphate glycoaldehyde transferase | Sedoheptulose7-phosphate + D-glyceraldehyde 3-phosphate <=> ribose-5-phosphate + D-xylulose 5-phosphate | system | 2.2.1.1 | tkt [WP_003809218.1] | -
RIB5PISOM-RXN: ribose-5-phosphate isomerase;ribose-5-phosphate isomerase A;ribose 5-phosphate isomerase | ribose-5-phosphate <=> D-ribulose 5-phosphate | system | 5.3.1.6 | rpiA [WP_011742841.1] | -
RIBULP3EPIM-RXN: ribulose-phosphate 3-epimerase;ribulose phosphate 3-epimerase;pentose-5-phosphate 3-epimerase | D-ribulose 5-phosphate <=> D-xylulose 5-phosphate | system | 5.1.3.1 | rpe [WP_041777302.1] | -
PHOSGLYPHOS-RXN: phosphoglycerate kinase;3-phosphoglycerate kinase | ATP + 3-phospho-D-glycerate <=> ADP + 3-phospho-D-glyceroyl-phosphate | system | 2.7.2.3 | BAD_RS04470 [WP_003809203.1] or tpiA [WP_011743203.1] | -

Genes: phoA, fbaA, tkt, rpe, rpiA, BAD_RS04470, tpiA